Energy Production and Conversion in an organism or community that the file does not name
Subsystem of SRR9205944.asm1 (Gibbons-Lab/2021_microbiome_course_data), a genome-scale metabolic model of an organism or community that the file does not name. It holds 8 reactions and 7 genes.
The model file names no subsystems; reactions are grouped by the subsystem or pathway that their identifiers have in BiGG, VMH, KEGG or MetaCyc, so a group may be only a fragment of its pathway.

1. Acetolactate synthase (ACLS_a), EC 2.2.1.6
   H+ + Pyruvate + Thiamine diphosphate → CO2 + Hydroxy ethyl Thiamin diphosphate  (cytosol)
   Genes: k141_22_30

2. FADH2 dehydrogenase (menaquinone 7 as acceptor) (FADH2D)
   FADH2 + Menaquinone 7 → FAD + Menaquinol 7  (cytosol)
   Genes: k141_117_25

3. Isocitrate:NADP+ oxidoreductase (decarboxylating) (ICITRED)
   Isocitrate + NADP+ ⇌ H+ + NADPH + Oxalosuccinate  (cytosol)
   Genes: k141_131_236

4. Oxalosuccinate carboxy-lyase (2-oxoglutarate-forming) (OSUCCL)
   H+ + Oxalosuccinate → 2-Oxoglutarate + CO2  (cytosol)
   Genes: k141_131_236

5. Phosphofructokinase (s7p) (PFK_4)
   ATP + Sedoheptulose 7-phosphate → ADP + Sedoheptulose 1,7-bisphosphate + H+  (cytosol)
   Genes: k141_131_228

6. Pyruvate:menaquinone oxidoreductase (POX3)
   H2O + Menaquinone 7 + Pyruvate → Acetate + CO2 + Menaquinol 7  (cytosol)
   Genes: k141_26_18

7. Acetyl-CoA synthetase (ACS_1)
   Acetate + ATP + CoA → Acetyl-CoA + AMP + Diphosphate  (cytosol)
   Genes: k141_42_30

8. Succinate dehydrogenase dehydrogenase (menaquinone 8 as acceptor) (SUCD2)
   FAD + 2 H+ + Menaquinone 7 + Succinate → FADH2 + Fumarate + Menaquinol 7  (cytosol)
   Genes: k141_47_4

Genes: k141_22_30, k141_42_30, k141_117_25, k141_131_236, k141_131_228, k141_26_18, k141_47_4